L-lysine biosynthesis III in Haemophilus parainfluenzae ATCC 33392
Subsystem of Generated by homology with MetaCyc database (JunGeng/Microbiota-D3), a genome-scale metabolic model of Haemophilus parainfluenzae ATCC 33392. It holds 5 reactions and 6 genes.

1. 4-hydroxy-tetrahydrodipicolinate synthase, EC 4.3.3.7
   L-aspartate 4-semialdehyde + pyruvate → (2S,4S)-4-hydroxy-2,3,4,5-tetrahydrodipicolinate + H+ + H2O  (system)
   Genes: dapA [WP_005696902.1]
   Evidence: PMID 20503968

2. 4-hydroxy-tetrahydrodipicolinate reductase, EC 1.17.1.8
   (2S,4S)-4-hydroxy-2,3,4,5-tetrahydrodipicolinate + NADH-P-OR-NOP + H+ → (S)-2,3,4,5-tetrahydrodipicolinate + NAD(P)+ + H2O  (system)
   Genes: dapB [WP_005696006.1]
   Evidence: PMID 4378965

3. diaminopimelate decarboxylase, EC 4.1.1.20
   meso-diaminopimelate + H+ → CO2 + L-lysine  (system)
   Genes: lysA [WP_005696981.1]

4. aspartate kinase;aspartokinase, EC 2.7.2.4
   ATP + L-aspartate → ADP + L-aspartyl-4-phosphate  (system)
   Genes: lysC [WP_005695884.1] or thrA [WP_005696634.1]

5. aspartate semialdehyde dehydrogenase;aspartate-beta-semialdehyde dehydrogenase;aspartate-semialdehyde dehydrogenase, EC 1.2.1.11
   L-aspartate 4-semialdehyde + NADP+ + phosphate ⇌ L-aspartyl-4-phosphate + NADPH + H+  (system)
   Genes: asd [WP_005694966.1]